Lactobacillus plantarum strain AG30 (Tjmoutinho/Lactobacillus): Fatty acid biosynthesis
Organism: Lactiplantibacillus plantarum
18 reactions and 5 genes.
The model file names no subsystems; reactions are grouped by the subsystem or pathway that their identifiers have in BiGG, VMH, KEGG or MetaCyc, so a group may be only a fragment of its pathway.

1. Dodecanoyl-[acyl-carrier protein]:malonyl-CoA C-acyltransferase(decarboxylating, oxoacyl- and enoyl-reducing) (rxn05324_c), EC 1.3.1.9, 2.3.1.86
   NADH + 2 H+ + (2E)-Dodecenoyl-[acp] => NAD + Dodecanoyl-ACP  (cytosol)
   Genes: 1590_._141_._peg_._1000

2. dodecanoyl-[acyl-carrier-protein]:malonyl-[acyl-carrier-protein] C-acyltransferase (decarboxylating) (rxn05345_c), EC 2.3.1.179, 2.3.1.180, 2.3.1.41
   Dodecanoyl-ACP + Malonyl-acyl-carrierprotein- => CO2 + 3-oxotetradecanoyl-acp + ACP  (cytosol)
   Genes: (1590_._141_._peg_._1249 or 1590_._141_._peg_._990) and 1590_._141_._peg_._994

3. [Acyl-carrier-protein] acetyltransferase (rxn05458_c)
   CoA + H+ + hexadecanoyl-acp <=> Palmitoyl-CoA + ACP  (cytosol)
   Genes: 1590_._141_._peg_._992

4. Malonyl-CoA:[acyl-carrier-protein] S-malonyltransferase (rxn05465_c), EC 2.3.1.39, 2.3.1.85, 2.3.1.86
   H+ + Malonyl-CoA + ACP <=> CoA + Malonyl-acyl-carrierprotein-  (cytosol)
   Genes: 1590_._141_._peg_._992

5. butyryl-[acyl-carrier protein]:malonyl-[acyl-carrier-protein] C-acyltransferase (decarboxylating) (rxn05346_c), EC 2.3.1.179, 2.3.1.180, 2.3.1.41
   Butyryl-ACP + Malonyl-acyl-carrierprotein- => CO2 + 3-Oxohexanoyl-[acp] + ACP  (cytosol)
   Genes: (1590_._141_._peg_._1249 or 1590_._141_._peg_._990) and 1590_._141_._peg_._994

6. acetyl-CoA:[acyl-carrier-protein] S-acetyltransferase (rxn05349_c), EC 2.3.1.179, 2.3.1.180, 2.3.1.38
   Acetyl-CoA + ACP <=> CoA + Acetyl-ACP  (cytosol)
   Genes: (1590_._141_._peg_._1249 or 1590_._141_._peg_._990) and 1590_._141_._peg_._994

7. Acyl-[acyl-carrier-protein]:malonyl-[acyl-carrier-protein] C-acyltransferase (decarboxylating) (rxn05347_c), EC 2.3.1.179, 2.3.1.180, 2.3.1.41
   Malonyl-acyl-carrierprotein- + Acetyl-ACP => CO2 + Acetoacetyl-ACP + ACP  (cytosol)
   Genes: (1590_._141_._peg_._1249 or 1590_._141_._peg_._990) and 1590_._141_._peg_._994

8. hexanoyl-[acyl-carrier protein]:malonyl-[acyl-carrier-protein] C-acyltransferase (decarboxylating) (rxn05350_c), EC 2.3.1.179, 2.3.1.180, 2.3.1.41
   H+ + Hexanoyl-ACP + Malonyl-acyl-carrierprotein- => CO2 + 3-oxooctanoyl-acp + ACP  (cytosol)
   Genes: (1590_._141_._peg_._1249 or 1590_._141_._peg_._990) and 1590_._141_._peg_._994

9. Decanoyl-[acyl-carrier protein]:malonyl-[acyl-carrier-protein] C-acyltransferase (decarboxylating) (rxn05348_c), EC 2.3.1.179, 2.3.1.180, 2.3.1.41
   Decanoyl-ACP + Malonyl-acyl-carrierprotein- => CO2 + 3-oxododecanoyl-acp + ACP  (cytosol)
   Genes: (1590_._141_._peg_._1249 or 1590_._141_._peg_._990) and 1590_._141_._peg_._994

10. Tetradecanoyl-[acyl-carrier protein]:malonyl-[acyl-carrier-protein] C-acyltransferase (decarboxylating) (rxn05344_c), EC 2.3.1.179, 2.3.1.180, 2.3.1.41
   Myristoyl-ACP + Malonyl-acyl-carrierprotein- => CO2 + 3-oxohexadecanoyl-acp + ACP  (cytosol)
   Genes: (1590_._141_._peg_._1249 or 1590_._141_._peg_._990) and 1590_._141_._peg_._994

11. Octanoyl-[acyl-carrier protein]:malonyl-[acyl-carrier-protein] C-acyltransferase (decarboxylating) (rxn05343_c), EC 2.3.1.179, 2.3.1.180, 2.3.1.41
   Octanoyl-ACP + Malonyl-acyl-carrierprotein- => CO2 + 3-oxodecanoyl-acp + ACP  (cytosol)
   Genes: (1590_._141_._peg_._1249 or 1590_._141_._peg_._990) and 1590_._141_._peg_._994

12. Decanoyl-[acyl-carrier protein]:malonyl-CoA C-acyltransferase(decarboxylating, oxoacyl- and enoyl-reducing) (rxn05327_c), EC 1.3.1.9, 2.3.1.86
   NADH + 2 H+ + (2E)-Decenoyl-[acp] => NAD + Decanoyl-ACP  (cytosol)
   Genes: 1590_._141_._peg_._1000

13. Butyryl-[acyl-carrier protein]:malonyl-CoA C-acyltransferase(decarboxylating, oxoacyl- and enoyl-reducing) (rxn05322_c), EC 1.3.1.9, 2.3.1.86
   NADH + 2 H+ + But-2-enoyl-[acyl-carrier protein] => NAD + Butyryl-ACP  (cytosol)
   Genes: 1590_._141_._peg_._1000

14. rxn07579 (rxn07579_c), EC 1.3.1.-, 1.3.1.9
   NADH + H+ + (2E)-Octadecenoyl-[acp] <=> NAD + Stearoyl-[acyl-carrier protein]  (cytosol)
   Genes: 1590_._141_._peg_._1000

15. Octanoyl-[acyl-carrier protein]:malonyl-CoA C-acyltransferase(decarboxylating, oxoacyl- and enoyl-reducing) (rxn05325_c), EC 1.3.1.9, 2.3.1.86
   NADH + H+ + (2E)-Octenoyl-[acp] => NAD + Octanoyl-ACP  (cytosol)
   Genes: 1590_._141_._peg_._1000

16. Hexadecanoyl-[acyl-carrier protein]:malonyl-CoA C-acyltransferase(decarboxylating, oxoacyl- and enoyl-reducing) (rxn05328_c), EC 1.3.1.9, 2.3.1.86
   NADH + H+ + (2E)-Hexadecenoyl-[acp] => NAD + hexadecanoyl-acp  (cytosol)
   Genes: 1590_._141_._peg_._1000

17. Tetradecanoyl-[acyl-carrier protein]:malonyl-CoA C-acyltransferase(decarboxylating, oxoacyl- and enoyl-reducing) (rxn05323_c), EC 1.3.1.9, 2.3.1.86
   NADH + 2 H+ + (2E)-Tetradecenoyl-[acp] => NAD + Myristoyl-ACP  (cytosol)
   Genes: 1590_._141_._peg_._1000

18. Hexanoyl-[acyl-carrier protein]:malonyl-CoA C-acyltransferase(decarboxylating, oxoacyl- and enoyl-reducing) (rxn05326_c), EC 1.3.1.9, 2.3.1.86
   NADH + H+ + (2E)-Hexenoyl-[acp] => NAD + Hexanoyl-ACP  (cytosol)
   Genes: 1590_._141_._peg_._1000

Genes: 1590_._141_._peg_._1249, 1590_._141_._peg_._990, 1590_._141_._peg_._994, 1590_._141_._peg_._1000, 1590_._141_._peg_._992